One subsystem of EMBL GEMs Gemmatimonas aurantiaca T 27, a genome-scale metabolic model of Gemmatimonas aurantiaca T 27: 94 reactions and 56 genes.
The model file names no subsystems; reactions are grouped by the subsystem or pathway that their identifiers have in BiGG, VMH, KEGG or MetaCyc, so a group may be only a fragment of its pathway.

1. Adenylate kinase, EC 2.7.4.3
   AMP + ATP ⇌ 2 ADP  (cytosol)
   Genes: WP_012682383.1

2. Adentylate kinase (GTP), EC 2.7.4.4
   AMP + GTP ⇌ ADP + GDP  (cytosol)
   Genes: WP_012682383.1 or WP_012683178.1

3. Ap4A synthetase, EC 2.7.7
   2 ATP + H+ → P1,P4-Bis(5'-adenosyl) tetraphosphate + Diphosphate  (cytosol)
   Genes: WP_012683068.1

4. Ap4A hydrolase, EC 3.6.1.41
   P1,P4-Bis(5'-adenosyl) tetraphosphate + H2O → 2 ADP + 2 H+  (cytosol)
   Genes: WP_015894607.1

5. ATP amine hydrolysis (spontaneous), EC 3.5.4.18
   ATP + H+ + H2O → ITP + Ammonium  (cytosol)
   Genes: none (spontaneous)

6. Adentylate kinase (ITP)
   AMP + ITP ⇌ ADP + IDP  (cytosol)
   Genes: WP_012682383.1

7. Nucleoside-triphosphatase (ITP), EC 3.6.1.5
   H2O + ITP → H+ + IDP + Phosphate  (cytosol)
   Genes: WP_015894571.1 or WP_015894662.1

8. Nucleoside triphosphate pyrophosphorylase (itp), EC 3.6.1.8
   H2O + ITP → H+ + IMP + Diphosphate  (cytosol)
   Genes: WP_041266240.1

9. 5'-nucleotidase (IMP), EC 3.1.3.5
   H2O + IMP → Inosine + Phosphate  (cytosol)
   Genes: WP_012683094.1

10. Purine-nucleoside phosphorylase (Inosine), EC 2.4.2.15
   Inosine + Phosphate ⇌ Hypoxanthine + Alpha-D-Ribose 1-phosphate  (cytosol)
   Genes: WP_083765520.1

11. Hypoxanthine dehydrogenase, EC 1.17.1.4
   H2O + Hypoxanthine + NAD+ → H+ + NADH + Xanthine  (cytosol)
   Genes: WP_015894489.1 or WP_052574492.1 or WP_083765707.1

12. Purine-nucleoside phosphorylase (Xanthosine), EC 2.4.2.1
   Phosphate + Xanthosine ⇌ Alpha-D-Ribose 1-phosphate + Xanthine  (cytosol)
   Genes: WP_083765520.1

13. Purine-nucleoside phosphorylase (Adenosine), EC 2.4.2.1
   Adenosine + Phosphate ⇌ Adenine + Alpha-D-Ribose 1-phosphate  (cytosol)
   Genes: WP_083765520.1

14. Adenine deaminase, EC 3.5.4.2
   Adenine + H+ + H2O → Hypoxanthine + Ammonium  (cytosol)
   Genes: WP_012682032.1 or WP_012683513.1 or WP_052574409.1

15. Hypoxanthine phosphoribosyltransferase (Hypoxanthine), EC 2.4.2.8
   Hypoxanthine + 5-Phospho-alpha-D-ribose 1-diphosphate → IMP + Diphosphate  (cytosol)
   Genes: WP_012682881.1 or WP_083765438.1

16. Purine-nucleoside phosphorylase (Deoxyinosine), EC 2.4.2.4
   Deoxyinosine + Phosphate ⇌ 2-Deoxy-D-ribose 1-phosphate + Hypoxanthine  (cytosol)
   Genes: WP_083765520.1

17. Deoxyuridine phosphorylase, EC 2.4.2.4
   Deoxyuridine + Phosphate ⇌ 2-Deoxy-D-ribose 1-phosphate + Uracil  (cytosol)
   Genes: WP_012682282.1 or WP_083765520.1

18. Purine-nucleoside phosphorylase (Deoxyadenosine), EC 2.4.2.1
   Deoxyadenosine + Phosphate ⇌ 2-Deoxy-D-ribose 1-phosphate + Adenine  (cytosol)
   Genes: WP_083765520.1

19. Purine-nucleoside phosphorylase (Deoxyguanosine), EC 2.4.2.4
   Deoxyguanosine + Phosphate ⇌ 2-Deoxy-D-ribose 1-phosphate + Guanine  (cytosol)
   Genes: WP_083765520.1

20. Thymidine phosphorylase, EC 2.4.2.4
   Phosphate + Thymidine ⇌ 2-Deoxy-D-ribose 1-phosphate + Thymine  (cytosol)
   Genes: WP_012682282.1

21. Guanine deaminase, EC 3.5.4.3
   Guanine + H+ + H2O → Ammonium + Xanthine  (cytosol)
   Genes: WP_012682460.1 or WP_083765650.1

22. Xanthine dehydrogenase, EC 1.17.1.4
   H2O + NAD+ + Xanthine → H+ + NADH + Urate  (cytosol)
   Genes: WP_015894489.1 or WP_052574492.1 or WP_083765707.1

23. Xanthine phosphoribosyltransferase, EC 2.4.2.8
   5-Phospho-alpha-D-ribose 1-diphosphate + Xanthine → Diphosphate + Xanthosine 5'-phosphate  (cytosol)
   Genes: WP_012682881.1 or WP_083765438.1

24. 5'-nucleotidase (XMP), EC 3.1.3.5
   H2O + Xanthosine 5'-phosphate → Phosphate + Xanthosine  (cytosol)
   Genes: WP_012683094.1 or WP_015894168.1

25. Guanine phosphoribosyltransferase, EC 2.4.2.8
   Guanine + 5-Phospho-alpha-D-ribose 1-diphosphate → GMP + Diphosphate  (cytosol)
   Genes: WP_012682881.1 or WP_083765438.1

26. Guanylate kinase (GMP:ATP), EC 2.7.4.8
   ATP + GMP ⇌ ADP + GDP  (cytosol)
   Genes: WP_012683178.1

27. 5'-nucleotidase (GMP), EC 3.1.3.5
   GMP + H2O → Guanosine + Phosphate  (cytosol)
   Genes: WP_012683094.1 or WP_015894168.1

28. Purine-nucleoside phosphorylase (Guanosine), EC 2.4.2.15
   Guanosine + Phosphate ⇌ Guanine + Alpha-D-Ribose 1-phosphate  (cytosol)
   Genes: WP_083765520.1

29. Pyrimidine-nucleoside phosphorylase (uracil), EC 2.4.2.3
   Phosphate + Uridine ⇌ Alpha-D-Ribose 1-phosphate + Uracil  (cytosol)
   Genes: WP_012682282.1

30. Uracil phosphoribosyltransferase, EC 2.4.2.9
   5-Phospho-alpha-D-ribose 1-diphosphate + Uracil → Diphosphate + UMP  (cytosol)
   Genes: WP_012683003.1 or WP_015895737.1

31. 5'-nucleotidase (UMP), EC 3.1.3.5
   H2O + UMP → Phosphate + Uridine  (cytosol)
   Genes: WP_012683094.1 or WP_015894168.1

32. Uridine kinase  ATPUridine, EC 2.7.1.48
   ATP + Uridine → ADP + H+ + UMP  (cytosol)
   Genes: WP_015894169.1

33. UMP kinase, EC 2.7.4.4
   ATP + UMP ⇌ ADP + UDP  (cytosol)
   Genes: WP_012683263.1

34. Uridine kinase (GTP:Uridine), EC 2.7.1.48
   GTP + Uridine → GDP + H+ + UMP  (cytosol)
   Genes: WP_015894169.1

35. Adenine phosphoribosyltransferase, EC 2.4.2.8
   Adenine + 5-Phospho-alpha-D-ribose 1-diphosphate → AMP + Diphosphate  (cytosol)
   Genes: WP_012682881.1 or WP_012683097.1

36. Cytosine deaminase, EC 3.5.4.1
   Cytosine + H+ + H2O → Ammonium + Uracil  (cytosol)
   Genes: WP_012682983.1

37. Cytidylate kinase (CMP), EC 2.7.4.25
   ATP + CMP ⇌ ADP + CDP  (cytosol)
   Genes: WP_012683263.1

38. Nucleoside-diphosphate kinase (ATP:CDP), EC 2.7.4.6
   ATP + CDP ⇌ ADP + CTP  (cytosol)
   Genes: WP_012683132.1

39. Nucleoside-triphosphatase (CTP), EC 3.6.1.5
   CTP + H2O → CDP + H+ + Phosphate  (cytosol)
   Genes: WP_015894662.1

40. Pyruvate kinase(4), EC 2.7.1.40
   CDP + H+ + Phosphoenolpyruvate → CTP + Pyruvate  (cytosol)
   Genes: WP_083765824.1

41. Nucleoside triphosphate pyrophosphorylase (ctp), EC 3.6.1.8
   CTP + H2O → CMP + H+ + Diphosphate  (cytosol)
   Genes: WP_052574588.1

42. Ribonucleoside-diphosphate reductase (CDP), EC 1.17.4.1
   CDP + Reduced thioredoxin → DCDP + H2O + Oxidized thioredoxin  (cytosol)
   Genes: WP_012682431.1 or WP_012682739.1 or (WP_012683238.1 and WP_083765554.1)

43. Cytidylate kinase (dCMP), EC 2.7.4.25
   ATP + DCMP ⇌ ADP + DCDP  (cytosol)
   Genes: WP_012683263.1

44. Nucleoside-diphosphate kinase (ATP:dCDP), EC 2.7.4.6
   ATP + DCDP ⇌ ADP + DCTP  (cytosol)
   Genes: WP_012683132.1

45. DCTP deaminase, EC 3.5.4.13
   DCTP + H+ + H2O → DUTP + Ammonium  (cytosol)
   Genes: WP_012683152.1

46. DUTP diphosphatase, EC 3.6.1.23
   DUTP + H2O → DUMP + H+ + Diphosphate  (cytosol)
   Genes: WP_052574588.1

47. 5'-nucleotidase (dUMP), EC 3.1.3.89
   DUMP + H2O → Deoxyuridine + Phosphate  (cytosol)
   Genes: WP_012683094.1 or WP_015894168.1

48. Deoxyuridine kinase (ATP:Deoxyuridine), EC 2.7.1.21
   ATP + Deoxyuridine → ADP + DUMP + H+  (cytosol)
   Genes: WP_012682257.1

49. Thymidylate synthase, EC 2.1.1.45
   DUMP + 5,10-Methylenetetrahydrofolate → 7,8-Dihydrofolate + DTMP  (cytosol)
   Genes: WP_012681948.1 or WP_015894993.1

50. DTMP kinase, EC 2.7.4.9
   ATP + DTMP ⇌ ADP + DTDP  (cytosol)
   Genes: WP_052574268.1

51. Nucleoside-diphosphate kinase (ATP:dTDP), EC 2.7.4.6
   ATP + DTDP ⇌ ADP + DTTP  (cytosol)
   Genes: WP_012683132.1

52. Nucleoside triphosphate pyrophosphorylase (dttp), EC 3.6.1.19
   DTTP + H2O → DTMP + H+ + Diphosphate  (cytosol)
   Genes: WP_052574588.1

53. 5'-nucleotidase (dTMP), EC 3.1.3.89
   DTMP + H2O → Phosphate + Thymidine  (cytosol)
   Genes: WP_012683094.1 or WP_015894168.1

54. Thymidine kinase (ATP:thymidine), EC 2.7.1.21
   ATP + Thymidine → ADP + DTMP + H+  (cytosol)
   Genes: WP_012682257.1

55. Uridylate kinase (dUMP), EC 2.7.4.9
   ATP + DUMP ⇌ ADP + DUDP  (cytosol)
   Genes: WP_012683263.1

56. Nucleoside-diphosphate kinase (ATP:dUDP), EC 2.7.4.6
   ATP + DUDP ⇌ ADP + DUTP  (cytosol)
   Genes: WP_012683132.1

57. Nucleoside triphosphate pyrophosphorylase (dctp), EC 3.6.1.65
   DCTP + H2O → DCMP + H+ + Diphosphate  (cytosol)
   Genes: WP_052574588.1

58. 5'-nucleotidase (dCMP), EC 3.1.3.89
   DCMP + H2O → Deoxycytidine + Phosphate  (cytosol)
   Genes: WP_012683094.1 or WP_015894168.1

59. Deoxycytidine deaminase, EC 3.5.4.5
   Deoxycytidine + H+ + H2O → Deoxyuridine + Ammonium  (cytosol)
   Genes: WP_012682940.1

60. Diguanylate cyclase
   2 GTP → 2 Diphosphate + Cyclic diguanosine monophosphate  (cytosol)
   Genes: WP_012681974.1 or WP_012682641.1 or WP_012682775.1 or WP_012683680.1 or WP_015894355.1 or WP_015894886.1 or WP_015894888.1 or WP_015895096.1 or WP_052574154.1 or WP_052574185.1

61. GTP diphosphohydrolase, EC 3.6.1.5
   GTP + 2 H2O → GMP + 2 H+ + 2 Phosphate  (cytosol)
   Genes: WP_083765574.1

62. GTP amine hydrolysis (spontaneous)
   GTP + H+ + H2O → Ammonium + XTP  (cytosol)
   Genes: none (spontaneous)

63. Nucleoside triphosphate pyrophosphorylase (xtp), EC 3.6.1.66
   H2O + XTP → H+ + Diphosphate + Xanthosine 5'-phosphate  (cytosol)
   Genes: WP_041266240.1

64. Linear diguanylate phosphodiesterase
   H2O + 5-Phosphoguanylyl(3->5)guanosine → 2 GMP + H+  (cytosol)

65. Nucleoside-diphosphate kinase (ATP:GDP), EC 2.7.4.6
   ATP + GDP ⇌ ADP + GTP  (cytosol)
   Genes: WP_012683132.1

66. Nucleoside-diphosphate kinase (ATP:UDP), EC 2.7.4.6
   ATP + UDP ⇌ ADP + UTP  (cytosol)
   Genes: WP_012683132.1

67. Nucleoside triphosphate pyrophosphorylase (utp), EC 3.6.1.8
   H2O + UTP → H+ + Diphosphate + UMP  (cytosol)
   Genes: WP_052574588.1

68. Nicotinate-nucleotide adenylyltransferase, EC 2.7.7.18
   ATP + H+ + Nicotinate D-ribonucleotide ⇌ Deamino-NAD+ + Diphosphate  (cytosol)
   Genes: WP_012683451.1

69. 5'-nucleotidase (CMP), EC 3.1.3.91
   CMP + H2O → Cytidine + Phosphate  (cytosol)
   Genes: WP_012683094.1 or WP_015894168.1

70. Cytidine deaminase, EC 3.5.4.5
   Cytidine + H+ + H2O → Ammonium + Uridine  (cytosol)
   Genes: WP_012682940.1

71. ATP:cytidine 5'-phosphotransferase, EC 2.7.1.48
   ATP + Cytidine → ADP + CMP + H+  (cytosol)
   Genes: WP_015894169.1

72. Cytidine kinase (GTP), EC 2.7.1.48
   Cytidine + GTP → CMP + GDP + H+  (cytosol)
   Genes: WP_015894169.1

73. 5'-nucleotidase (AMP), EC 3.1.3.5
   AMP + H2O → Adenosine + Phosphate  (cytosol)
   Genes: WP_012683094.1 or WP_015894168.1

74. Adenosine deaminase, EC 3.5.4.4
   Adenosine + H+ + H2O → Inosine + Ammonium  (cytosol)
   Genes: WP_015894166.1

75. Adenosine kinase, EC 2.7.1.74
   Adenosine + ATP → ADP + AMP + H+  (cytosol)
   Genes: WP_012682383.1 or WP_012682957.1

76. Nucleoside-triphosphatase (GTP), EC 3.6.5.6
   GTP + H2O → GDP + H+ + Phosphate  (cytosol)
   Genes: WP_015894662.1

77. Nucleoside triphosphate pyrophosphorylase (gtp), EC 3.6.1.8
   GTP + H2O → GMP + H+ + Diphosphate  (cytosol)
   Genes: WP_012682201.1 or WP_052574588.1

78. Nucleoside triphosphate pyrophosphorylase (atp), EC 3.6.1.8
   ATP + H2O → AMP + H+ + Diphosphate  (cytosol)
   Genes: WP_052574588.1

79. Pyruvate kinase(2), EC 2.7.1.40
   H+ + Phosphoenolpyruvate + UDP → Pyruvate + UTP  (cytosol)
   Genes: WP_083765824.1

80. Pyruvate kinase(3), EC 2.7.1.40
   GDP + H+ + Phosphoenolpyruvate → GTP + Pyruvate  (cytosol)
   Genes: WP_083765824.1

81. Ribonucleoside-diphosphate reductase (ADP), EC 1.17.4.1
   ADP + Reduced thioredoxin → DADP + H2O + Oxidized thioredoxin  (cytosol)
   Genes: WP_012682431.1 or WP_012682739.1 or (WP_012683238.1 and WP_083765554.1)

82. Deoxyadenylate kinase, EC 2.7.4.3
   ATP + DAMP ⇌ ADP + DADP  (cytosol)
   Genes: WP_012682383.1 or WP_012683400.1

83. Nucleoside-diphosphate kinase (ATP:dADP), EC 2.7.4.6
   ATP + DADP ⇌ ADP + DATP  (cytosol)
   Genes: WP_012683132.1

84. DATP amine hydrolysis (spontaneous)
   DATP + H+ + H2O → DITP + Ammonium  (cytosol)
   Genes: none (spontaneous)

85. Nucleoside triphosphate pyrophosphorylase (ditp), EC 3.6.1.66
   DITP + H2O → DIMP + H+ + Diphosphate  (cytosol)
   Genes: WP_041266240.1

86. 5'-nucleotidase (dIMP)
   DIMP + H2O → Deoxyinosine + Phosphate  (cytosol)
   Genes: WP_012683094.1

87. Nucleoside triphosphate pyrophosphorylase (datp), EC 3.6.1.19
   DATP + H2O → DAMP + H+ + Diphosphate  (cytosol)
   Genes: WP_052574588.1

88. 5'-nucleotidase (dAMP), EC 3.1.3.89
   DAMP + H2O → Deoxyadenosine + Phosphate  (cytosol)
   Genes: WP_012683094.1 or WP_015894168.1

89. Ribonucleoside-diphosphate reductase (GDP), EC 1.17.4.1
   GDP + Reduced thioredoxin → DGDP + H2O + Oxidized thioredoxin  (cytosol)
   Genes: WP_012682431.1 or WP_012682739.1 or (WP_012683238.1 and WP_083765554.1)

90. Deoxyguanylate kinase (dGMP:ATP), EC 2.7.4.8
   ATP + DGMP ⇌ ADP + DGDP  (cytosol)
   Genes: WP_012683178.1

91. Nucleoside-diphosphate kinase (ATP:dGDP), EC 2.7.4.6
   ATP + DGDP ⇌ ADP + DGTP  (cytosol)
   Genes: WP_012683132.1

92. Nucleoside triphosphate pyrophosphorylase (dgtp), EC 3.6.1.19
   DGTP + H2O → DGMP + H+ + Diphosphate  (cytosol)
   Genes: WP_012682201.1 or WP_052574588.1

93. 5'-nucleotidase (dGMP), EC 3.1.3.89
   DGMP + H2O → Deoxyguanosine + Phosphate  (cytosol)
   Genes: WP_012683094.1 or WP_015894168.1

94. Ribonucleoside-diphosphate reductase (UDP), EC 1.17.4.1
   Reduced thioredoxin + UDP → DUDP + H2O + Oxidized thioredoxin  (cytosol)
   Genes: WP_012682431.1 or WP_012682739.1 or (WP_012683238.1 and WP_083765554.1)

Subsystem: Nucleotide Salvage Pathway